EMBL GEMs Mycoplasma arthritidis 158L3 1: Fatty Acid Metabolism
Organism: Mycoplasma arthritidis 158L3 1
3 reactions.
The model file names no subsystems; reactions are grouped by the subsystem or pathway that their identifiers have in BiGG, VMH, KEGG or MetaCyc, so a group may be only a fragment of its pathway.

- H+ + NADPH + O2 + Stearoyl-CoA (n-C18:0CoA) → 2 H2O + NADP+ + Octadecenoyl-CoA (n-C18:1CoA) in the cytosol. Stearoyl CoA desaturase  n C180CoA   n C181CoA (EC 1.14.19.1), no gene assigned.
- ATP + 9 CoA + 7 FAD + 8 H2O + 8 NAD+ + Octadecenoate (n-C18:1) → 9 Acetyl-CoA + AMP + 7 FADH2 + 8 H+ + 8 NADH + Diphosphate in the cytosol. FAO10, no gene assigned.
- ATP + 9 CoA + 8 FAD + 8 H2O + 8 NAD+ + Octadecanoate (n-C18:0) → 9 Acetyl-CoA + AMP + 8 FADH2 + 8 H+ + 8 NADH + Diphosphate in the cytosol. Fatty acid oxidation (octadecanoate), no gene assigned.